Model Exported from COBRA Toolbox (EnuhBlaise/Halomonas-elongata-Genome-Scale-Model): Energy Metabolism
Organism: Halomonas
3 reactions and 2 genes.
The model file names no subsystems; reactions are grouped by the subsystem or pathway that their identifiers have in BiGG, VMH, KEGG or MetaCyc, so a group may be only a fragment of its pathway.

1. Menaquinone:FAD oxidoreductase
   FADH2 + Menaquinone 8 → FAD + Menaquinol 8  (unknownCompartment1)
   Genes: fig_2745_489_peg_2234 or (fig_2745_489_peg_2234 and fig_2745_489_peg_2235)

2. Quinon:iron(III) oxidoreductase
   2 Fe3+ [unknownCompartment2] + Ubiquinol [unknownCompartment1] → 2 H+ [unknownCompartment2] + Ubiquinone [unknownCompartment1] + 2 Fe2+ [unknownCompartment2]

3. NAD:FAD oxidoreductase
   2 NAD+ + Ferredoxin (reduced form 4:2) + FADH2 ⇌ 2 NADH + Ferredoxin (oxidized form 4:2) + FAD  (unknownCompartment1)
   Genes: fig_2745_489_peg_2235

Genes: fig_2745_489_peg_2234, fig_2745_489_peg_2235